Glycosylphosphatidylinositol (GPI)-anchor biosynthesis in Homo sapiens
Subsystem of blankName (saracardoso/Metabolic_Models), a genome-scale metabolic model of Homo sapiens. It holds 29 reactions and 25 genes.

reaction | equation | compartment | EC | gene rule | PMID
MAR08379 | PI pool + UDP-N-acetylglucosamine => H+ + N-acetyl-D-glucosaminylphosphatidylinositol + UDP | cytosol | 2.4.1.198 | (PIGQ and PIGH and PIGC and PIGA) or HERC3 or PYURF or PIGP or PIGY | -
MAR08380 | H2O + N-acetyl-D-glucosaminylphosphatidylinositol => 6-(alpha-D-glucosaminyl)-1-phosphatidyl-1D-myo-inositol + acetate | cytosol | 3.5.1.89 | PIGL | -
MAR08381 | 6-(alpha-D-glucosaminyl)-1-phosphatidyl-1D-myo-inositol + palmitoyl-CoA => CoA + glucosaminyl-acylphosphatidylinositol | cytosol | 2.3.-.- | PIGW | -
MAR07185 | PI pool + UDP-N-acetylglucosamine => H+ + N-acetyl-D-glucosaminylphosphatidylinositol + UDP | endoplasmic reticulum | 2.4.1.198 | (PIGQ and PIGH and PIGC and PIGA) or HERC3 or PYURF or PIGP or PIGY | -
MAR07186 | H2O + N-acetyl-D-glucosaminylphosphatidylinositol => 6-(alpha-D-glucosaminyl)-1-phosphatidyl-1D-myo-inositol + acetate | endoplasmic reticulum | 3.5.1.89 | PIGL | -
MAR07187 | 6-(alpha-D-glucosaminyl)-1-phosphatidyl-1D-myo-inositol + palmitoyl-CoA => CoA + glucosaminyl-acylphosphatidylinositol | endoplasmic reticulum | 2.3.-.- | PIGW | -
MAR08383 | dolichyl-phosphate-D-mannose + glucosaminyl-acylphosphatidylinositol => dolichyl-phosphate + H+ + mgacpail heparan sulfate | endoplasmic reticulum | 2.4.1.- | PIGM and PIGX | -
MAR08384 | dolichyl-phosphate-D-mannose + mgacpail heparan sulfate => dolichyl-phosphate + H+ + m2gacpail heparan sulfate | endoplasmic reticulum | 2.4.1.- | PIGV | -
MAR08385 | dolichyl-phosphate-D-mannose + m2gacpail heparan sulfate => dolichyl-phosphate + H+ + m3gacpail heparan sulfate | endoplasmic reticulum | 2.4.1.- | PIGB | -
MAR08393 | m3gacpail heparan sulfate + PE-LD pool => 1,2-diacylglycerol-LD-PE pool + em3gacpail heparan sulfate | endoplasmic reticulum | - | PIGF or PIGO or PIGG | -
MAR08395 | em3gacpail heparan sulfate + PE-LD pool => 1,2-diacylglycerol-LD-PE pool + emem2gacpail heparan sulfate | endoplasmic reticulum | - | PIGF or PIGG | -
MAR08399 | emem2gacpail heparan sulfate + PE-LD pool => 1,2-diacylglycerol-LD-PE pool + gpi heparan sulfate | endoplasmic reticulum | 2.7.-.- | PIGN | -
MAR08404 | glycophosphatidylinositol-(GPI)-anchored-protein-precursor + gpi heparan sulfate => gpi_prot heparan sulfate + gpi_sig | endoplasmic reticulum | - | PIGS and PIGU and PIGT and PIGK and GPAA1 | -
MAR08405 | gpi_prot heparan sulfate + H2O => dgpi_prot heparan sulfate + H+ + palmitate | endoplasmic reticulum | 3.1.-.- | PGAP1 | -
MAR08397 | em3gacpail heparan sulfate + PE-LD pool => 1,2-diacylglycerol-LD-PE pool + em2emgacpail heparan sulfate | endoplasmic reticulum | 2.7.-.- | PIGN | - Closed in the default model.
MAR08390 | dolichyl-phosphate-D-mannose + em2emgacpail heparan sulfate => dolichyl-phosphate + H+ + mem2emgacpail heparan sulfate | endoplasmic reticulum | 2.4.1.- | PIGZ | -
MAR08407 | glycophosphatidylinositol-(GPI)-anchored-protein-precursor + mem2emgacpail heparan sulfate => gpi_sig + mem2emgacpail_prot heparan sulfate | endoplasmic reticulum | - | PIGS and PIGU and PIGT and PIGK and GPAA1 | -
MAR08398 | em2emgacpail heparan sulfate + PE-LD pool => 1,2-diacylglycerol-LD-PE pool + gpi heparan sulfate | endoplasmic reticulum | - | PIGF or PIGG | -
MAR08402 | em2emgacpail heparan sulfate + glycophosphatidylinositol-(GPI)-anchored-protein-precursor => em2emgacpail_prot heparan sulfate + gpi_sig | endoplasmic reticulum | - | PIGS and PIGU and PIGT and PIGK and GPAA1 | -
MAR08403 | em2emgacpail_prot heparan sulfate + H2O => dem2emgacpail_prot heparan sulfate + H+ + palmitate | endoplasmic reticulum | 3.1.-.- | PGAP1 | -
MAR08394 | m3gacpail heparan sulfate + PE-LD pool => 1,2-diacylglycerol-LD-PE pool + m2emgacpail heparan sulfate | endoplasmic reticulum | 2.7.-.- | PIGN | - Closed in the default model.
MAR08389 | dolichyl-phosphate-D-mannose + m2emgacpail heparan sulfate => dolichyl-phosphate + H+ + m3emgacpail heparan sulfate | endoplasmic reticulum | 2.4.1.- | PIGZ | - Closed in the default model.
MAR08401 | m3emgacpail heparan sulfate + PE-LD pool => 1,2-diacylglycerol-LD-PE pool + mem2emgacpail heparan sulfate | endoplasmic reticulum | - | PIGF or PIGO or PIGG | - Closed in the default model.
MAR08396 | m2emgacpail heparan sulfate + PE-LD pool => 1,2-diacylglycerol-LD-PE pool + em2emgacpail heparan sulfate | endoplasmic reticulum | - | PIGF or PIGO or PIGG | -
MAR08406 | glycophosphatidylinositol-(GPI)-anchored-protein-precursor + m3gacpail heparan sulfate => gpi_sig + m3gacpail_prot heparan sulfate | endoplasmic reticulum | - | PIGS and PIGU and PIGT and PIGK and GPAA1 | -
MAR08392 | m2gacpail heparan sulfate + PE-LD pool => 1,2-diacylglycerol-LD-PE pool + memgacpail heparan sulfate | endoplasmic reticulum | 2.7.-.- | PIGN | -
MAR08388 | dolichyl-phosphate-D-mannose + memgacpail heparan sulfate => dolichyl-phosphate + H+ + m2emgacpail heparan sulfate | endoplasmic reticulum | 2.4.1.- | PIGB | -
MAR08391 | mgacpail heparan sulfate + PE-LD pool => 1,2-diacylglycerol-LD-PE pool + emgacpail heparan sulfate | endoplasmic reticulum | 2.7.-.- | PIGN | -
MAR08387 | dolichyl-phosphate-D-mannose + emgacpail heparan sulfate => dolichyl-phosphate + H+ + memgacpail heparan sulfate | endoplasmic reticulum | 2.4.1.- | PIGV | -

Genes: PIGQ, PIGH, PIGC, PIGA, HERC3, PYURF, PIGP, PIGY, PIGL, PIGW, PIGM, PIGX, PIGV, PIGB, PIGZ, PIGN, PIGF, PIGO, PIGG, PIGS, PIGU, PIGT, PIGK, GPAA1, PGAP1